One subsystem of Cecum.out.p_ctg.gfa.seq.fa.len.circular.fa.152 (ParkinsonLab/ChickenGIT_modeling), a genome-scale metabolic model of an organism or community that the file does not name: 20 reactions and 21 genes.

1. L-Tyrosine:tRNA(Tyr) ligase (AMP-forming), EC 6.1.1.1
   ATP + L-Tyrosine + tRNA(Tyr) <-> H+ + AMP + PPi + L-Tyrosyl-tRNA(Tyr)  (cytosol)
   Genes: Cecum_out_p_ctg_gfa_seq_fa_len_circular__274142_275317

2. L-Alanine:tRNA(Ala) ligase (AMP-forming), EC 6.1.1.7
   ATP + L-Alanine + tRNA(Ala) <-> H+ + AMP + PPi + L-Alanyl-tRNA  (cytosol)
   Genes: Cecum_out_p_ctg_gfa_seq_fa_len_circular__1975650_1977422

3. L-Arginine:tRNA(Arg) ligase (AMP-forming), EC 6.1.1.19
   ATP + L-Arginine + tRNA(Arg) <-> H+ + AMP + PPi + L-Arginyl-tRNA  (cytosol)
   Genes: Cecum_out_p_ctg_gfa_seq_fa_len_circular__454590_456269

4. L-Asparagine:tRNA(Asn) ligase (AMP-forming), EC 6.1.1.22
   ATP + L-Asparagine + tRNA(Asn) <-> H+ + AMP + PPi + Asn-tRNA(Asn)  (cytosol)
   Genes: Cecum_out_p_ctg_gfa_seq_fa_len_circular__1691051_1689684

5. L-Cysteine:tRNA(Cys) ligase (AMP-forming), EC 6.1.1.16
   ATP + L-Cysteine + tRNA(Cys) <-> H+ + AMP + PPi + L-Cysteinyl-tRNA(Cys)  (cytosol)
   Genes: Cecum_out_p_ctg_gfa_seq_fa_len_circular__1974025_1975416

6. L-Glutamine:tRNA(Gln) ligase (AMP-forming), EC 6.1.1.18
   ATP + L-Glutamine + tRNA(Gln) <-> H+ + AMP + PPi + Gln-tRNA(Gln)  (cytosol)
   Genes: Cecum_out_p_ctg_gfa_seq_fa_len_circular__791406_789778

7. Glycine:tRNA(Gly) ligase (AMP-forming), EC 6.1.1.14
   ATP + Glycine + tRNA(Gly) -> H+ + AMP + PPi + Glycyl-tRNA(Gly)  (cytosol)
   Genes: Cecum_out_p_ctg_gfa_seq_fa_len_circular__793373_794749

8. L-Histidine:tRNA(His) ligase (AMP-forming), EC 6.1.1.21
   ATP + L-Histidine + tRNA(His) <-> H+ + AMP + PPi + L-Histidyl-tRNA(His)  (cytosol)
   Genes: Cecum_out_p_ctg_gfa_seq_fa_len_circular__1249106_1247865

9. L-Isoleucine:tRNA(Ile) ligase (AMP-forming), EC 6.1.1.5
   ATP + L-Isoleucine + tRNA(Ile) -> H+ + AMP + PPi + L-Isoleucyl-tRNA(Ile)  (cytosol)
   Genes: Cecum_out_p_ctg_gfa_seq_fa_len_circular__143733_146834 or Cecum_out_p_ctg_gfa_seq_fa_len_circular__237552_240182

10. L-Leucine:tRNA(Leu) ligase (AMP-forming), EC 6.1.1.4
   ATP + L-Leucine + tRNA(Leu) <-> H+ + AMP + PPi + L-Leucyl-tRNA  (cytosol)
   Genes: Cecum_out_p_ctg_gfa_seq_fa_len_circular__446877_444484

11. L-Methionine:tRNAMet ligase (AMP-forming), EC 6.1.1.10
   ATP + L-Methionine + tRNA(Met) <-> H+ + AMP + PPi + L-Methionyl-tRNA  (cytosol)
   Genes: Cecum_out_p_ctg_gfa_seq_fa_len_circular__1021353_1019374

12. L-Phenylalanine:tRNA(Ala) ligase (AMP-forming), EC 6.1.1.20
   ATP + L-Phenylalanine + tRNA(Phe) <-> H+ + AMP + PPi + L-Phenylalanyl-tRNA(Phe)  (cytosol)
   Genes: Cecum_out_p_ctg_gfa_seq_fa_len_circular__675304_676317 and Cecum_out_p_ctg_gfa_seq_fa_len_circular__676359_678749

13. L-Proline:tRNA(Pro) ligase (AMP-forming), EC 6.1.1.15
   ATP + L-Proline + tRNA(Pro) <-> 2 H+ + AMP + PPi + L-Prolyl-tRNA(Pro)  (cytosol)
   Genes: Cecum_out_p_ctg_gfa_seq_fa_len_circular__352494_353912

14. L-Serine:tRNA(Ser) ligase (AMP-forming), EC 6.1.1.11
   ATP + L-Serine + tRNA(Ser) <-> 2 H+ + AMP + PPi + L-Seryl-tRNA(Ser)  (cytosol)
   Genes: Cecum_out_p_ctg_gfa_seq_fa_len_circular__926218_924956

15. L-Threonine:tRNA(Thr) ligase (AMP-forming), EC 6.1.1.3
   ATP + L-Threonine + tRNA(Thr) <-> 2 H+ + AMP + PPi + L-Threonyl-tRNA(Thr)  (cytosol)
   Genes: Cecum_out_p_ctg_gfa_seq_fa_len_circular__447261_449156

16. L-Tryptophan -tRNA(Trp) ligase (AMP-forming), EC 6.1.1.2
   ATP + L-Tryptophan + tRNA(Trp) -> H+ + AMP + PPi + L-Tryptophanyl-tRNA(Trp)  (cytosol)
   Genes: Cecum_out_p_ctg_gfa_seq_fa_len_circular__1357660_1356674

17. L-Valine:tRNAVal ligase (AMP-forming), EC 6.1.1.9
   ATP + L-Valine + tRNA(Val) <-> H+ + AMP + PPi + L-Valyl-tRNA(Val)  (cytosol)
   Genes: Cecum_out_p_ctg_gfa_seq_fa_len_circular__143733_146834 or Cecum_out_p_ctg_gfa_seq_fa_len_circular__237552_240182

18. L-Aspartate:tRNA(Asp) ligase (AMP-forming), EC 6.1.1.23
   ATP + L-Aspartate + tRNA(Asp) <-> H+ + AMP + PPi + L-Aspartyl-tRNA(Asp)  (cytosol)
   Genes: Cecum_out_p_ctg_gfa_seq_fa_len_circular__342292_341015

19. L-Glutamate:tRNA(Glu) ligase (AMP-forming), EC 6.1.1.24
   ATP + L-Glutamate + tRNA-Glu -> H+ + AMP + PPi + L-Glutamyl-tRNA-Glu  (cytosol)
   Genes: Cecum_out_p_ctg_gfa_seq_fa_len_circular__288668_290191

20. Lysyl-tRNA synthetase, EC 6.1.1.6
   ATP + L-Lysine + tRNA(Lys) <-> H+ + AMP + PPi + L-Lysine-tRNA (Lys)  (cytosol)
   Genes: Cecum_out_p_ctg_gfa_seq_fa_len_circular__1734800_1733346

Genes: Cecum_out_p_ctg_gfa_seq_fa_len_circular__274142_275317, Cecum_out_p_ctg_gfa_seq_fa_len_circular__1975650_1977422, Cecum_out_p_ctg_gfa_seq_fa_len_circular__454590_456269, Cecum_out_p_ctg_gfa_seq_fa_len_circular__1691051_1689684, Cecum_out_p_ctg_gfa_seq_fa_len_circular__1974025_1975416, Cecum_out_p_ctg_gfa_seq_fa_len_circular__791406_789778, Cecum_out_p_ctg_gfa_seq_fa_len_circular__793373_794749, Cecum_out_p_ctg_gfa_seq_fa_len_circular__1249106_1247865, Cecum_out_p_ctg_gfa_seq_fa_len_circular__143733_146834, Cecum_out_p_ctg_gfa_seq_fa_len_circular__237552_240182, Cecum_out_p_ctg_gfa_seq_fa_len_circular__446877_444484, Cecum_out_p_ctg_gfa_seq_fa_len_circular__1021353_1019374, Cecum_out_p_ctg_gfa_seq_fa_len_circular__675304_676317, Cecum_out_p_ctg_gfa_seq_fa_len_circular__676359_678749, Cecum_out_p_ctg_gfa_seq_fa_len_circular__352494_353912, Cecum_out_p_ctg_gfa_seq_fa_len_circular__926218_924956, Cecum_out_p_ctg_gfa_seq_fa_len_circular__447261_449156, Cecum_out_p_ctg_gfa_seq_fa_len_circular__1357660_1356674, Cecum_out_p_ctg_gfa_seq_fa_len_circular__342292_341015, Cecum_out_p_ctg_gfa_seq_fa_len_circular__288668_290191, Cecum_out_p_ctg_gfa_seq_fa_len_circular__1734800_1733346

Subsystem: tRNA charging